bin26.fa_assembly.RAST.mdl (vicru93/Community-scale-metabolic-modelling-in-AD): Transport, extracellular
Organism: an organism or community that the file does not name
11 reactions and 13 genes.
The model file names no subsystems; reactions are grouped by the subsystem or pathway that their identifiers have in BiGG, VMH, KEGG or MetaCyc, so a group may be only a fragment of its pathway.

1. Na+/Proline-L symporter
   L-Proline [extracellular space] + Na+ [extracellular space] <=> L-Proline [cytosol] + Na+ [cytosol]
   Genes: (bin26.fa_assembly.RAST.CDS.1790 and bin26.fa_assembly.RAST.CDS.1790_mRNA) or bin26.fa_assembly.RAST.CDS.2636

2. potassium irreversible transport via proton symporter, EC 2.A.37.-.-
   H+ [extracellular space] + K+ [extracellular space] <=> H+ [cytosol] + K+ [cytosol]
   Genes: (bin26.fa_assembly.RAST.CDS.2061 and bin26.fa_assembly.RAST.CDS.2061_mRNA) or (bin26.fa_assembly.RAST.CDS.780_mRNA and bin26.fa_assembly.RAST.CDS.2062_mRNA and bin26.fa_assembly.RAST.CDS.2062 and bin26.fa_assembly.RAST.CDS.780)

3. phosphate transport in/out via three Na+ symporter, EC 2.A.58.-.-
   Phosphate [extracellular space] + 3 Na+ [extracellular space] => Phosphate [cytosol] + 3 Na+ [cytosol]
   Genes: bin26.fa_assembly.RAST.CDS.49 and bin26.fa_assembly.RAST.CDS.749 and bin26.fa_assembly.RAST.CDS.49_mRNA and bin26.fa_assembly.RAST.CDS.749_mRNA

4. O2 transport via diffusion
   O2 [extracellular space] => O2 [cytosol]

5. Methanol diffusion
   Methanol [extracellular space] <=> Methanol [cytosol]

6. acetaldehyde transport via diffusion (extracellular to periplasm)
   Acetaldehyde [cytosol] <=> Acetaldehyde [extracellular space]

7. h2s transport (periplasm)
   H2S [cytosol] <=> H2S [extracellular space]

8. sulfite transport via diffusion (extracellular to periplasm)
   Sulfite [cytosol] <=> Sulfite [extracellular space]

9. Thiamine transporter
   H+ [extracellular space] + Thiamin [extracellular space] => H+ [cytosol] + Thiamin [cytosol]

10. GABA-specific permease
   H+ [extracellular space] + 5-Aminolevulinate [extracellular space] => H+ [cytosol] + 5-Aminolevulinate [cytosol]

11. NADP transporter
   NADP [extracellular space] => NADP [cytosol]

Genes: bin26.fa_assembly.RAST.CDS.1790, bin26.fa_assembly.RAST.CDS.1790_mRNA, bin26.fa_assembly.RAST.CDS.2636, bin26.fa_assembly.RAST.CDS.2061, bin26.fa_assembly.RAST.CDS.2061_mRNA, bin26.fa_assembly.RAST.CDS.780_mRNA, bin26.fa_assembly.RAST.CDS.2062_mRNA, bin26.fa_assembly.RAST.CDS.2062, bin26.fa_assembly.RAST.CDS.780, bin26.fa_assembly.RAST.CDS.49, bin26.fa_assembly.RAST.CDS.749, bin26.fa_assembly.RAST.CDS.49_mRNA, bin26.fa_assembly.RAST.CDS.749_mRNA